Nitrogen metabolism in Enterococcus durans
Subsystem of 53345.74 (emmamglass/Bacterial_Pathogens_GENRE_Database), a genome-scale metabolic model of Enterococcus durans. It holds 6 reactions and 18 genes.
The model file names no subsystems; reactions are grouped by the subsystem or pathway that their identifiers have in BiGG, VMH, KEGG or MetaCyc, so a group may be only a fragment of its pathway.
The model names genes by KEGG entries, such as cdb:CDBH8_1365. These are probably homologs, not this organism's own genes.

1. ethylnitronate:oxygen 2-oxidoreductase (nitrite-forming), EC 1.13.12.16
   Ethylnitronate + O2 + H+ + FMNH2 <=> H2O + FMN + Acetaldehyde + Nitrite  (cytosol)
   Genes: cdb:CDBH8_1365 or amic:Ami3637_09295

2. ammonium-hydroxide:NADP+ oxidoreductase, EC 1.7.1.4
   Nitrite + 3 NADH + 4 H+ => NH4OH + H2O + 3 NAD  (cytosol)
   Genes: amic:Ami3637_14445 or ccb:Clocel_3480 or tma:TM0754 or blh:BaLi_c05030 or chy:CHY_2596 or cace:CACET_c02780 or pprf:DPRO_0387

3. ATP:carbamate phosphotransferase, EC 2.7.2.2
   Carbamate + ATP <=> ADP + Carbamoylphosphate  (cytosol)
   Genes: edu:LIU_07805 or haxi:HAALTHF_04080n or edu:LIU_09825 or nfn:NFRAN_0026 or edu:LIU_07810

4. reduced ferredoxin:dinitrogen oxidoreductase (ATP-hydrolysing), EC 1.18.6.1
   N2 + 8 Reducedferredoxin + 16 H2O + 16 ATP <=> 8 Oxidizedferredoxin + 16 ADP + 16 Phosphate + 2 NH3 + 6 H+ + H2  (cytosol)
   Genes: rci:RCIX1606 or ceu:A7L45_06245

5. Nitrous-Oxide:Ferricytochrome-C Oxidoreductase, EC 1.7.2.5
   2 NO + AH2 <=> Nitrous oxide + H2O + A  (cytosol)
   Genes: sfq:C7J90_08705 or bfm:BP422_21585

6. Nitrogen:Ferricytochrome-C Oxidoreductase (N2O-Forming), EC 1.7.2.4
   H2O + N2 + A <=> Nitrous oxide + AH2  (cytosol)

Genes: amic:Ami3637_14445, ccb:Clocel_3480, tma:TM0754, blh:BaLi_c05030, chy:CHY_2596, cace:CACET_c02780, pprf:DPRO_0387, cdb:CDBH8_1365, amic:Ami3637_09295, edu:LIU_07805, haxi:HAALTHF_04080n, edu:LIU_09825, nfn:NFRAN_0026, edu:LIU_07810, sfq:C7J90_08705, bfm:BP422_21585, rci:RCIX1606, ceu:A7L45_06245